One subsystem of 38323.36 (emmamglass/Bacterial_Pathogens_GENRE_Database), a genome-scale metabolic model of Bartonella henselae: 20 reactions and 2 genes.
The model file names no subsystems; reactions are grouped by the subsystem or pathway that their identifiers have in BiGG, VMH, KEGG or MetaCyc, so a group may be only a fragment of its pathway.
Gene identifiers with a prefix, such as bals:HWV54_06770, appear to be sequence matches in KEGG and can belong to other species.

reaction | equation | compartment | EC | gene rule | PMID
Trichloroethanol:NAD+ oxidoreductase | Chloral hydrate + NADH + H+ <-> Trichloroethanol + H2O + NAD | cytosol | 1.1.1.1 | bals:HWV54_06770 | -
glutathione-S-transferase | 2,3-Epoxyaflatoxin B1 + GSH <-> Aflatoxin B1exo-8,9-epoxide-GSH | cytosol | 2.5.1.18 | bhe:BH12430 | -
1,1-Dichloroethylene-Epoxide:Glutathione S-(Chloroepoxyethyl)Transferase [2-(S-Glutathionyl)Acetyl-Chloride-Forming] | 2,2-Dichlorooxirane + GSH <-> 2-(S-Glutathionyl)acetyl chloride + H+ + Cl- | cytosol | 2.5.1.18 | bhe:BH12430 | -
Trichloroethene:Glutathione S-(1,2-Dichlorovinyl)Transferase | TCE + GSH <-> DCVG + H+ + Cl- | cytosol | 2.5.1.18 | bhe:BH12430 | -
2-(S-Glutathionyl)Acetyl-Chloride:Glutathione 2-(S-Glutathionyl)Acetyltransferase | GSH + 2-(S-Glutathionyl)acetyl chloride <-> 2-(S-Glutathionyl)acetyl glutathione + H+ + Cl- | cytosol | 2.5.1.18 | bhe:BH12430 | -
Chloroacetyl-Chloride:Glutathione S-Chloroacetyltransferase | Chloroacetyl chloride + GSH <-> S-(2-Chloroacetyl)glutathione + H+ + Cl- | cytosol | 2.5.1.18 | bhe:BH12430 | -
1-Nitro-5-Hydroxy-6-Glutathionyl-5,6-Dihydronaphthalene Glutathione-Lyase (Epoxide-Forming) | 1-Nitronaphthalene-5,6-oxide + GSH <-> 1-Nitro-5-hydroxy-6-glutathionyl-5,6-dihydronaphthalene | cytosol | 2.5.1.18 | bhe:BH12430 | -
1-Nitro-7-Hydroxy-8-Glutathionyl-7,8-Dihydronaphthalene Glutathione-Lyase (Epoxide-Forming) | 1-Nitronaphthalene-7,8-oxide + GSH <-> 1-Nitro-7-hydroxy-8-glutathionyl-7,8-dihydronaphthalene | cytosol | 2.5.1.18 | bhe:BH12430 | -
2,3-Dihydro-2-S-Glutathionyl-3-Hydroxy Bromobenzene Glutathione-Lyase (Epoxide-Forming) | Bromobenzene-2,3-oxide + GSH <-> 2,3-Dihydro-2-S-glutathionyl-3-hydroxy bromobenzene | cytosol | 2.5.1.18 | bhe:BH12430 | -
7,8-dihydro-7-hydroxy-8-S-glutathionyl-benzo[a]pyrene hydrolase | Benzo[a]pyrene-cis-7,8-dihydrodiol + GSH <-> 7,8-Dihydro-7-hydroxy-8-S-glutathionyl-benzo[a]pyrene + H2O | cytosol | 2.5.1.18 | bhe:BH12430 | -
(1S)-Hydroxy-(2S)-Glutathionyl-1,2-Dihydronaphthalene Glutathione-Lyase (Epoxide-Forming) | (1S,2R)-Naphthalene epoxide + GSH <-> (1S)-Hydroxy-(2S)-glutathionyl-1,2-dihydronaphthalene | cytosol | 2.5.1.18 | bhe:BH12430 | -
S-(2,2-Dichloro-1-Hydroxy)Ethyl-Glutathione 2,2-Dichloroacetaldehyde-Lyase (Glutathione-Forming) | 2,2-Dichloroacetaldehyde + GSH <-> S-(2,2-Dichloro-1-hydroxy)ethyl glutathione | cytosol | 2.5.1.18 | bhe:BH12430 | -
4,5-Dihydro-4-Hydroxy-5-S-Glutathionyl-Benzo[A]Pyrene Glutathione-Lyase (Epoxide-Forming) | Benzo[a]pyrene-4,5-oxide + GSH <-> 4,5-Dihydro-4-hydroxy-5-S-glutathionyl-benzo[a]pyrene | cytosol | 2.5.1.18 | bhe:BH12430 | -
2-Bromoacetaldehyde:Glutathione S-(Formylmethyl)Transferase | 2-Bromoacetaldehyde + GSH <-> HBr + S-(Formylmethyl)glutathione + H+ | cytosol | 2.5.1.18 | bhe:BH12430 | -
1,2-Dibromoethane:Glutathione Ethylenetransferase | 1,2-Dibromoethane + GSH <-> Glutathione episulfonium ion + H+ + 2 HBr | cytosol | 2.5.1.18 | bhe:BH12430 | -
(1R)-Glutathionyl-(2R)-Hydroxy-1,2-Dihydronaphthalene Glutathione-Lyase (Epoxide-Forming) | GSH + (1S,2R)-Naphthalene epoxide <-> (1R)-Glutathionyl-(2R)-hydroxy-1,2-dihydronaphthalene | cytosol | 2.5.1.18 | bhe:BH12430 | -
3,4-Dihydro-3-Hydroxy-4-S-Glutathionyl Bromobenzene Glutathione-Lyase (Epoxide-Forming) | Bromobenzene-3,4-oxide + GSH <-> 3,4-Dihydro-3-hydroxy-4-S-glutathionyl bromobenzene | cytosol | 2.5.1.18 | bhe:BH12430 | -
1-Nitro-5-Glutathionyl-6-Hydroxy-5,6-Dihydronaphthalene Glutathione-Lyase (Epoxide-Forming) | GSH + 1-Nitronaphthalene-5,6-oxide <-> 1-Nitro-5-glutathionyl-6-hydroxy-5,6-dihydronaphthalene | cytosol | 2.5.1.18 | bhe:BH12430 | -
(1R)-Hydroxy-(2R)-Glutathionyl-1,2-Dihydronaphthalene Glutathione-Lyase (Epoxide-Forming) | (1R,2S)-Naphthalene epoxide + GSH <-> (1R)-Hydroxy-(2R)-glutathionyl-1,2-dihydronaphthalene | cytosol | 2.5.1.18 | bhe:BH12430 | -
1-Nitro-7-Glutathionyl-8-Hydroxy-7,8-Dihydronaphthalene Glutathione-Lyase (Epoxide-Forming) | GSH + 1-Nitronaphthalene-7,8-oxide <-> 1-Nitro-7-glutathionyl-8-hydroxy-7,8-dihydronaphthalene | cytosol | 2.5.1.18 | bhe:BH12430 | -

Genes: bals:HWV54_06770, bhe:BH12430

Subsystem: Metabolism of xenobiotics by cytochrome P450